A KEGG organism pathway
Organism: Klebsiella michiganensis HKOPL1 (Prokaryotes > Bacteria > Enterobacteria > Klebsiella)
Derived from the reference map by orthology, which does not show that the pathway is active here.

## Interactions and regulation (reference wiring, genes placed by orthology)
* Maltose activates malE.
* D-Ribose activates J415_02940 [rbsB] group (J415_02940 [rbsB], J415_13245 [rbsB], J415_16660 [rbsB], J415_16905 [rbsB], J415_23075 [rbsB], J415_23440 [rbsB]).
* D-Galactose activates J415_11830 [mglB].
* Dipeptide activates J415_04260 [dppA]/J415_17840 [dppA]/J415_17960 [dppA].

## Genes
* malE (J415_01525): maltose ABC transporter periplasmic protein [K10108]
* J415_02940: D-ribose transporter subunit RbsB [K10439]
* J415_13245: sugar ABC transporter periplasmic protein [K10439]
* J415_16660: ABC-type sugar transport system [K10439]
* J415_16905: ribose ABC transporter [K10439]
* J415_23075: Xylose ABC transporter periplasmic xylose-binding protein XylF [K10439]
* J415_23440: sugar ABC transporter periplasmic sugar-binding protein [K10439]
* J415_11830: methyl-galactoside ABC transporter galactose-binding periplasmic protein MglB [K10540]
* J415_04260: dipeptide ABC transporter periplasmic substrate-binding protein DppA [K12368]
* J415_17840: dipeptide transport protein [K12368]
* J415_17960: extracellular solute-binding protein [K12368]

Name of this pathway: Bacterial chemotaxis - Klebsiella michiganensis HKOPL1
KEGG pathway koy02030
Class: Cellular Processes > Cell motility
